glycolysis IV (plant cytosol) in Phaeodactylum tricornutum
Subsystem of 16bestgem Phaeodactylum tricornutum, a genome-scale metabolic model of Phaeodactylum tricornutum. It holds 10 reactions and 61 genes.

1. 6-phosphofructokinase (pyrophosphate) (2.7.1.90-RXN)
   β-D-fructofuranose 6-phosphate + diphosphate ⇌ H+ + phosphate + β-D-fructofuranose 1,6-bisphosphate  (cytosol)
   Genes: (PHATRDRAFT_55126) or (PHATRDRAFT_47690 and PHATRDRAFT_51286 and PHATRDRAFT_50424)

2. fructose-bisphosphate aldolase (F16ALDOLASE-RXN)
   β-D-fructofuranose 1,6-bisphosphate ⇌ D-glyceraldehyde 3-phosphate + glycerone phosphate  (cytosol)
   Genes: (PHATRDRAFT_51073) or (PHATRDRAFT_29014) or (PHATRDRAFT_56481) or (PHATRDRAFT_51289) or (PHATRDRAFT_42484) or (PHATRDRAFT_48170 and PHATRDRAFT_25974) or (PHATRDRAFT_42447) or (PHATRDRAFT_bd825 and PHATRDRAFT_bd375) or (PHATRDRAFT_22993) or (PHATRDRAFT_bd375 and PHATRDRAFT_29014 and PHATRDRAFT_bd825 and PHATRDRAFT_22993) or (PHATR_13235)

3. triosephosphate isomerase (TRIOSEPISOMERIZATION-RXN)
   D-glyceraldehyde 3-phosphate ⇌ glycerone phosphate  (cytosol)
   Genes: (PHATRDRAFT_54738) or (PHATRDRAFT_25308) or (PHATRDRAFT_50738 and PHATRDRAFT_18228) or (PHATRDRAFT_48983)

4. D-glyceraldehyde 3-phosphate:NADP+ oxidoreductase (1.2.1.9-RXN)
   D-glyceraldehyde 3-phosphate + NADP+ + H2O → 2 H+ + 3-phospho-D-glycerate + NADPH  (cytosol)
   Genes: PHATRDRAFT_54378

5. phosphoglycerate mutase (3PGAREARR-RXN)
   2-phospho-D-glycerate ⇌ 3-phospho-D-glycerate  (cytosol)
   Genes: (PHATRDRAFT_51298) or (PHATRDRAFT_53929) or (PHATRDRAFT_47498) or (PHATR_43812) or (PHATRDRAFT_43253) or (PHATRDRAFT_47096) or (PHATRDRAFT_33839) or (PHATRDRAFT_41063) or (PHATRDRAFT_bd1373) or (PHATRDRAFT_43253 and PHATRDRAFT_35164) or (PHATRDRAFT_42857)

6. ATP:3-phospho-D-glycerate 1-phosphotransferase (PHOSGLYPHOS-RXN)
   3-phospho-D-glycerate + ATP ⇌ 3-phospho-D-glyceroyl phosphate + ADP  (cytosol)
   Genes: (PHATRDRAFT_48983) or (PHATRDRAFT_29157) or (PHATRDRAFT_16599) or (PHATRDRAFT_14138) or (PHATRDRAFT_37372) or (PHATRDRAFT_51125) or (PHATRDRAFT_37201) or (PHATRDRAFT_11319)

7. D-Glyceraldehyde-3-phosphate:NAD+ oxidoreductase(phosphorylating) (GAPOXNPHOSPHN-RXN)
   D-glyceraldehyde 3-phosphate + phosphate + NAD+ ⇌ H+ + 3-phospho-D-glyceroyl phosphate + NADH  (cytosol)
   Genes: (PHATRDRAFT_22122) or (PHATRDRAFT_51129 and PHATRDRAFT_51128) or (PHATRDRAFT_25308) or (PHATRDRAFT_51558) or (PHATRDRAFT_23598) or (PHATRDRAFT_32747) or (PHATRDRAFT_50738 and PHATRDRAFT_18228) or (PHATRDRAFT_25308 and PHATRDRAFT_32747) or (PHATRDRAFT_54738)

8. plastidic enolase (2PGADEHYDRAT-RXN)
   2-phospho-D-glycerate ⇌ phosphoenolpyruvate + H2O  (cytosol)
   Genes: (PHATRDRAFT_bd1874 and PHATRDRAFT_bd1572) or (PHATRDRAFT_56468) or (PHATRDRAFT_56468 and PHATRDRAFT_bd1874 and PHATRDRAFT_bd1572) or (PHATRDRAFT_42962)

9. pyruvate kinase 1 (PEPDEPHOS-RXN)
   H+ + phosphoenolpyruvate + ADP → pyruvate + ATP  (cytosol)
   Genes: (PHATRDRAFT_45997 and PHATRDRAFT_56445 and PHATRDRAFT_27502 and PHATRDRAFT_49098) or (PHATR_33214) or (PHATRDRAFT_56172) or (PHATRDRAFT_22404) or (PHATRDRAFT_49002 and PHATRDRAFT_56172) or (PHATRDRAFT_37459 and PHATRDRAFT_44799) or (PHATRDRAFT_49002) or (PHATRDRAFT_45997 and PHATRDRAFT_56445 and PHATRDRAFT_27502) or (PHATRDRAFT_49098)

10. phosphofructokinase (6PFRUCTPHOS-RXN)
   ATP + β-D-fructofuranose 6-phosphate → H+ + ADP + β-D-fructofuranose 1,6-bisphosphate  (cytosol)
   Genes: (PHATRDRAFT_47690 and PHATRDRAFT_51286 and PHATRDRAFT_50424) or (PHATRDRAFT_55126) or (PHATRDRAFT_44297) or (PHATRDRAFT_51286 and PHATRDRAFT_50424) or (PHATRDRAFT_47690)

Genes: PHATRDRAFT_54378, PHATRDRAFT_55126, PHATRDRAFT_47690, PHATRDRAFT_51286, PHATRDRAFT_50424, PHATRDRAFT_bd1874, PHATRDRAFT_bd1572, PHATRDRAFT_56468, PHATRDRAFT_42962, PHATRDRAFT_51298, PHATRDRAFT_53929, PHATRDRAFT_47498, PHATR_43812, PHATRDRAFT_43253, PHATRDRAFT_47096, PHATRDRAFT_33839, PHATRDRAFT_41063, PHATRDRAFT_bd1373, PHATRDRAFT_35164, PHATRDRAFT_42857, PHATRDRAFT_44297, PHATRDRAFT_51073, PHATRDRAFT_29014, PHATRDRAFT_56481, PHATRDRAFT_51289, PHATRDRAFT_42484, PHATRDRAFT_48170, PHATRDRAFT_25974, PHATRDRAFT_42447, PHATRDRAFT_bd825, PHATRDRAFT_bd375, PHATRDRAFT_22993, PHATR_13235, PHATRDRAFT_22122, PHATRDRAFT_51129, PHATRDRAFT_51128, PHATRDRAFT_25308, PHATRDRAFT_51558, PHATRDRAFT_23598, PHATRDRAFT_32747, PHATRDRAFT_50738, PHATRDRAFT_18228, PHATRDRAFT_54738, PHATRDRAFT_45997, PHATRDRAFT_56445, PHATRDRAFT_27502, PHATRDRAFT_49098, PHATR_33214, PHATRDRAFT_56172, PHATRDRAFT_22404, PHATRDRAFT_49002, PHATRDRAFT_37459, PHATRDRAFT_44799, PHATRDRAFT_48983, PHATRDRAFT_29157, PHATRDRAFT_16599, PHATRDRAFT_14138, PHATRDRAFT_37372, PHATRDRAFT_51125, PHATRDRAFT_37201, PHATRDRAFT_11319